Nitrogen metabolism in an organism or community that the file does not name
Subsystem of SRR9274617.asm1 (Gibbons-Lab/2021_microbiome_course_data), a genome-scale metabolic model of an organism or community that the file does not name. It holds 7 reactions and 6 genes.
The model file names no subsystems; reactions are grouped by the subsystem or pathway that their identifiers have in BiGG, VMH, KEGG or MetaCyc, so a group may be only a fragment of its pathway.

reaction | equation | compartment | EC | gene rule | PMID
ALLTN: Allantoinase | Allantoin + H2O -> Allantoate + H+ | cytosol | 3.5.2.5 | k141_37_167 or k141_40_11 | -
H2CO3D: Carboxylic acid dissociation | CO2 + H2O <-> Carbonic acid | cytosol | - | k141_10_31 | -
UGLYCH: Ureidoglycolate hydrolase | H2O + 2 H+ + (-)-Ureidoglycolate -> CO2 + Glyoxylate + 2 Ammonium | cytosol | 3.5.1.116, 3.5.3.19 | - | -
UREASE: Urea carboxylase | ATP + Bicarbonate + Urea <-> ADP + Allophanate + H+ + Phosphate | cytosol | 6.3.4.6 | - | -
ALPHNH: Allophanate hydrolase | Allophanate + H2O + 3 H+ -> 2 CO2 + 2 Ammonium | cytosol | 3.5.1.54 | k141_10_87 | -
GDH1: Glutamate dehydrogenase (NAD) | L-Glutamate + H2O + NAD+ <-> 2-Oxoglutarate + 2 H+ + NADH + Ammonia | cytosol | 1.4.1.2, 1.4.1.3, 1.4.1.4 | k141_10_27 | -
GLMS_syn: L-glutamate ferredoxin oxidoreductase | 2-Oxoglutarate + 2 Reduced ferredoxin + L-Glutamine + 2 H+ -> 2 Oxidized ferredoxin + 2 L-Glutamate | cytosol | 1.4.7.1 | k141_37_154 | -